Transport, extracellular in Enterorhabdus mucosicola DSM 19490
Subsystem of EMBL GEMs Enterorhabdus mucosicola DSM 19490, a genome-scale metabolic model of Enterorhabdus mucosicola DSM 19490. It holds 28 reactions and 19 genes.
The model file names no subsystems; reactions are grouped by the subsystem or pathway that their identifiers have in BiGG, VMH, KEGG or MetaCyc, so a group may be only a fragment of its pathway.

1. Acetaldehyde reversible transport (ACALDt)
   Acetaldehyde [extracellular space] ⇌ Acetaldehyde [cytosol]
   Genes: none (spontaneous)

2. 2 oxoglutarate reversible transport via symport (AKGt2r)
   2-Oxoglutarate [extracellular space] + H+ [extracellular space] ⇌ 2-Oxoglutarate [cytosol] + H+ [cytosol]
   Genes: WP_051190937.1

3. L alanine reversible transport via proton symport (ALAt2r)
   L-Alanine [extracellular space] + H+ [extracellular space] ⇌ L-Alanine [cytosol] + H+ [cytosol]
   Genes: WP_035023094.1 or WP_084636314.1

4. Alanine-Sodium symporter (ALAt4)
   L-Alanine [extracellular space] + Sodium [extracellular space] → L-Alanine [cytosol] + Sodium [cytosol]
   Genes: WP_028026435.1

5. Benzoate transport (diffusion) (BZt)
   Benzoate [extracellular space] ⇌ Benzoate [cytosol]
   Genes: none (spontaneous)

6. CO2 transporter via diffusion (CO2t)
   CO2 [extracellular space] ⇌ CO2 [cytosol]
   Genes: none (spontaneous)

7. Formate transport via diffusion (FORt)
   Formate [extracellular space] ⇌ Formate [cytosol]
   Genes: WP_028027486.1

8. Glyceraldehyde facilitated diffusion (GLYALDt)
   D-Glyceraldehyde [extracellular space] ⇌ D-Glyceraldehyde [cytosol]

9. Glycolate transport via proton symport, reversible (GLYCLTt2r)
   Glycolate [extracellular space] + H+ [extracellular space] ⇌ Glycolate [cytosol] + H+ [cytosol]

10. Guanine reversible transport via proton symport (GUAt2r)
   Guanine [extracellular space] + H+ [extracellular space] → Guanine [cytosol] + H+ [cytosol]
   Genes: WP_028027146.1

11. H2O transport via diffusion (H2Ot)
   H2O [extracellular space] ⇌ H2O [cytosol]
   Genes: none (spontaneous)

12. H2St
   Hydrogen sulfide [extracellular space] ⇌ Hydrogen sulfide [cytosol]
   Genes: none (spontaneous)

13. Hypoxanthine reversible transport via proton symport (HXANt2r)
   H+ [extracellular space] + Hypoxanthine [extracellular space] → H+ [cytosol] + Hypoxanthine [cytosol]
   Genes: WP_028027146.1

14. Mannose-6-phosphate transport via phosphate antiport (MAN6Pt6_2)
   2 Phosphate [cytosol] + D-Mannose 6-phosphate [extracellular space] → D-Mannose 6-phosphate [cytosol] + 2 Phosphate [extracellular space]

15. Nicotinic acid transport (NACt)
   Nicotinate [extracellular space] → Nicotinate [cytosol]

16. Sodium proton antiporter  HNA is 11 (NAt3_1)
   Sodium [cytosol] + H+ [extracellular space] → H+ [cytosol] + Sodium [extracellular space]
   Genes: WP_028026056.1 or WP_028027197.1 or WP_051190970.1 or WP_084636206.1 or WP_084636321.1

17. Ammonia reversible transport (NH4t)
   Ammonium [extracellular space] ⇌ Ammonium [cytosol]
   Genes: WP_028026505.1 (can also be spontaneous)

18. O2 transport  diffusion (O2t)
   O2 [extracellular space] ⇌ O2 [cytosol]
   Genes: none (spontaneous)

19. Phosphate reversible transport via symport (PIt2r)
   H+ [extracellular space] + Phosphate [extracellular space] ⇌ H+ [cytosol] + Phosphate [cytosol]
   Genes: WP_028026846.1

20. Pantothenate sodium symporter (PNTOt4)
   Sodium [extracellular space] + (R)-Pantothenate [extracellular space] ⇌ Sodium [cytosol] + (R)-Pantothenate [cytosol]
   Genes: WP_035021520.1

21. L proline reversible transport via proton symport (PROt2r)
   H+ [extracellular space] + L-Proline [extracellular space] ⇌ H+ [cytosol] + L-Proline [cytosol]
   Genes: WP_028027403.1 or WP_051190788.1 or WP_051190901.1

22. Na+/Proline-L symporter (PROt4)
   Sodium [extracellular space] + L-Proline [extracellular space] → Sodium [cytosol] + L-Proline [cytosol]
   Genes: WP_028027403.1

23. Putrescine/ornithine antiporter (PTRCORNt7)
   Ornithine [cytosol] + Putrescine [extracellular space] ⇌ Putrescine [cytosol] + Ornithine [extracellular space]

24. Pyridoxine transport via diffusion (PYDXNtr)
   Pyridoxine [extracellular space] ⇌ Pyridoxine [cytosol]

25. L-serine via sodium symport (SERt4)
   Sodium [extracellular space] + L-Serine [extracellular space] → Sodium [cytosol] + L-Serine [cytosol]
   Genes: WP_028027366.1

26. L-threonine  via sodium symport (THRt4)
   Sodium [extracellular space] + L-Threonine [extracellular space] → Sodium [cytosol] + L-Threonine [cytosol]
   Genes: WP_028027366.1

27. Uracil transport via facilated diffusion (URAt)
   Uracil [extracellular space] ⇌ Uracil [cytosol]
   Genes: WP_028026042.1

28. Urea transport via facilitate diffusion (UREAt)
   Urea [extracellular space] ⇌ Urea [cytosol]

Genes: WP_051190937.1, WP_035023094.1, WP_084636314.1, WP_028026435.1, WP_028027486.1, WP_028027146.1, WP_028026056.1, WP_028027197.1, WP_051190970.1, WP_084636206.1, WP_084636321.1, WP_028026505.1, WP_028026846.1, WP_035021520.1, WP_028027403.1, WP_051190788.1, WP_051190901.1, WP_028027366.1, WP_028026042.1